Path2Models BMID000000140743: Betalain biosynthesis
Organism: Cellulomonas flavigena (strain ATCC 482 / DSM 20109 / NCIB 8073 / NRS 134)
2 reactions and 1 gene.
The model assigns no subsystems; reactions are grouped by the KEGG pathway of their KEGG reaction, so a group may be only a fragment of its pathway. Arrows are two-way because the pipeline did not curate directions.

1. R02962 (MNXR55295_i)
   H(+) + leucodopachrome ⇌ L-dopaquinone zwitterion  (intracellular)
   KEGG R02962

2. 1,2-Benzenediol:oxygen oxidoreductase (MNXR55970_i), EC 1.10.3.1, 1.14.18.1
   dioxygen + 2 L-tyrosine zwitterion ⇌ 2 L-dopa zwitterion  (intracellular)
   Genes: MetaCyc_GHDJ_3629_MONOMER
   KEGG R00031, R00731